LPlantarum (Anna-cell/mimeco): L-lysine biosynthesis II
Organism: an organism or community that the file does not name
9 reactions and 8 genes.

- ATP + L-Aspartate <-> ADP + 4-Phospho-L-aspartate in the cytosol. ATP:L-aspartate 4-phosphotransferase (EC 2.7.2.4), encoded by WP_003641214.1.
- Phosphate + NADP + L-Aspartate4-semialdehyde <-> H+ + NADPH + 4-Phospho-L-aspartate in the cytosol. L-Aspartate-4-semialdehyde:NADP+ oxidoreductase (phosphorylating) (EC 1.2.1.11), encoded by WP_003642703.1.
- Pyruvate + L-Aspartate4-semialdehyde -> H2O + H+ + (2S,4S)-4-Hydroxy-2,3,4,5-tetrahydrodipicolinate in the cytosol. L-Aspartate-4-semialdehyde hydro-lyase (adding pyruvate and cyclizing) (EC 4.3.3.7, 4.2.1.52), encoded by WP_003640801.1.
- H+ + NADH + (2S,4S)-4-Hydroxy-2,3,4,5-tetrahydrodipicolinate -> H2O + NAD + tetrahydrodipicolinate in the cytosol. 2,3,4,5-Tetrahydrodipicolinate:NAD+ oxidoreductase (EC 1.17.1.8, 1.3.1.26), encoded by WP_003640583.1.
- H+ + NADPH + (2S,4S)-4-Hydroxy-2,3,4,5-tetrahydrodipicolinate -> H2O + NADP + tetrahydrodipicolinate in the cytosol. 2,3,4,5-Tetrahydrodipicolinate:NADP+ oxidoreductase (EC 1.17.1.8, 1.3.1.26), encoded by WP_003640583.1.
- H2O + N-acetyl-LL-2,6-diaminopimelate -> Acetate + LL-2,6-Diaminopimelate in the cytosol. N6-Acetyl-LL-2,6-diaminoheptanedioate amidohydrolase (EC 3.5.1.47, 3.1.1.62), encoded by WP_003641535.1.
- LL-2,6-Diaminopimelate <-> meso-2,6-Diaminopimelate in the cytosol. LL-2,6-Diaminoheptanedioate 2-epimerase (EC 5.1.1.7), encoded by WP_003645933.1.
- H+ + meso-2,6-Diaminopimelate -> CO2 + L-Lysine in the cytosol. meso-2,6-diaminoheptanedioate carboxy-lyase (L-lysine-forming) (EC 4.1.1.20), encoded by WP_003640451.1.
- CoA + L-2-Acetamido-6-oxopimelate -> H2O + Acetyl-CoA + tetrahydrodipicolinate in the cytosol. Acetyl-CoA:L-2,3,4,5-tetrahydrodipicolinate N2-acetyltransferase (EC 2.3.1.89), encoded by WP_022638410.1.